C5-Branched dibasic acid metabolism in Fusobacterium nucleatum subsp. nucleatum (strain ATCC 25586 / CIP 101130 / JCM 8532 / LMG 13131)
Subsystem of Path2Models BMID000000141334, a genome-scale metabolic model of Fusobacterium nucleatum subsp. nucleatum (strain ATCC 25586 / CIP 101130 / JCM 8532 / LMG 13131). It holds 2 reactions and 5 genes.
The model assigns no subsystems; reactions are grouped by the KEGG pathway of their KEGG reaction, so a group may be only a fragment of its pathway. Arrows are two-way because the pipeline did not curate directions.

1. R05078, EC 4.2.1.-
   H2O + 4-Methylene-2-oxoglutarate ⇌ 4-hydroxy-4-methyl-2-oxoglutarate(2-)  (intracellular)
   Genes: FN0208 or FN1696
   KEGG R05078

2. L-threo-3-Methylaspartate carboxy-aminomethylmutase, EC 5.4.99.1
   L-glutamate ⇌ threo-3-methyl-L-aspartate(1-)  (intracellular)
   Genes: FN1853 or FN1854 or FN1855
   KEGG R00262